# 2-Oxocarboxylic acid metabolism - Bacillus sp. 275
KEGG pathway bazs01210
Organism: Bacillus sp. 275 (Prokaryotes > Bacteria > Bacilli > Bacillus)
Genes are placed on KEGG's reference pathway by orthology. The organism may not use every step.
Class: Pathway map

[Valine/isoleucine biosynthesis, pyruvate => valine / 2-oxobutanoate => isoleucine (module M00019, complete in this genome)]
Step 1: Pyruvate => (S)-2-Acetolactate. (S)-2-Acetolactate + CO2 <=> 2 Pyruvate (R00226, EC 2.2.1.6). Catalysed by acetolactate synthase I/II/III large subunit: BZ167_12225, BZ167_16325; acetolactate synthase I/III small subunit: BZ167_16330.
Step 2: (S)-2-Acetolactate <=> 3-Hydroxy-3-methyl-2-oxobutanoic acid (R05071, EC 1.1.1.86). Catalysed by ketol-acid reductoisomerase: BZ167_16335.
Step 3: 3-Hydroxy-3-methyl-2-oxobutanoic acid => (R)-2,3-Dihydroxy-3-methylbutanoate. (R)-2,3-Dihydroxy-3-methylbutanoate + NADP+ <=> 3-Hydroxy-3-methyl-2-oxobutanoic acid + NADPH + H+ (R04440, EC 1.1.1.86). Catalysed by ketol-acid reductoisomerase: BZ167_16335.
Alternative to steps 2-3: (S)-2-Acetolactate => (R)-2,3-Dihydroxy-3-methylbutanoate. (R)-2,3-Dihydroxy-3-methylbutanoate + NADP+ <=> (S)-2-Acetolactate + NADPH + H+ (R04439, EC 1.1.1.86). Catalysed by ketol-acid reductoisomerase: BZ167_16335.
Step 4: (R)-2,3-Dihydroxy-3-methylbutanoate => 3-Methyl-2-oxobutanoic acid. (R)-2,3-Dihydroxy-3-methylbutanoate <=> 3-Methyl-2-oxobutanoic acid + H2O (R04441, EC 4.2.1.9). Catalysed by dihydroxy-acid dehydratase: BZ167_19120.
Step 5: 3-Methyl-2-oxobutanoic acid <=> L-Valine. L-Valine + 2-Oxoglutarate <=> 3-Methyl-2-oxobutanoic acid + L-Glutamate (R01214, EC 2.6.1.42). Catalysed by branched-chain amino acid aminotransferase: BZ167_08355, BZ167_10960.
Step 6: New starting compound: 2-Oxobutanoate => (S)-2-Aceto-2-hydroxybutanoate. Pyruvate + 2-Oxobutanoate <=> (S)-2-Aceto-2-hydroxybutanoate + CO2 (R08648, EC 2.2.1.6). Catalysed by acetolactate synthase I/II/III large subunit: BZ167_12225, BZ167_16325; acetolactate synthase I/III small subunit: BZ167_16330.
Step 7: (S)-2-Aceto-2-hydroxybutanoate <=> (R)-3-Hydroxy-3-methyl-2-oxopentanoate (R05069, EC 1.1.1.86). Catalysed by ketol-acid reductoisomerase: BZ167_16335.
Step 8: (R)-3-Hydroxy-3-methyl-2-oxopentanoate => (R)-2,3-Dihydroxy-3-methylpentanoate. (R)-2,3-Dihydroxy-3-methylpentanoate + NADP+ <=> (R)-3-Hydroxy-3-methyl-2-oxopentanoate + NADPH + H+ (R05068, EC 1.1.1.86). Catalysed by ketol-acid reductoisomerase: BZ167_16335.
Step 9: (R)-2,3-Dihydroxy-3-methylpentanoate => (S)-3-Methyl-2-oxopentanoic acid. (R)-2,3-Dihydroxy-3-methylpentanoate <=> (S)-3-Methyl-2-oxopentanoic acid + H2O (R05070, EC 4.2.1.9). Catalysed by dihydroxy-acid dehydratase: BZ167_19120.
Step 10: (S)-3-Methyl-2-oxopentanoic acid <=> L-Isoleucine. L-Isoleucine + 2-Oxoglutarate <=> (S)-3-Methyl-2-oxopentanoic acid + L-Glutamate (R02199, EC 2.6.1.42). Catalysed by branched-chain amino acid aminotransferase: BZ167_08355, BZ167_10960.

[Citrate cycle, first carbon oxidation, oxaloacetate => 2-oxoglutarate (module M00010, complete in this genome)]
Step 1: Oxaloacetate + Acetyl-CoA => Citrate. Citrate + CoA <=> Acetyl-CoA + H2O + Oxaloacetate (R00351, EC 2.3.3.1, 2.3.3.5). Catalysed by citrate synthase: BZ167_04770, BZ167_17890; 2-methylcitrate synthase: BZ167_15895.
Step 2: Citrate => Isocitrate. Citrate <=> cis-Aconitate + H2O (R01325, EC 4.2.1.3). Catalysed by aconitate hydratase A / 2-methylisocitrate dehydratase: BZ167_00380. Then: Isocitrate <=> cis-Aconitate + H2O (R01900, EC 4.2.1.3). Catalysed by aconitate hydratase A / 2-methylisocitrate dehydratase: BZ167_00380. Alternatively: Citrate <=> Isocitrate (R01324, EC 4.2.1.3). Catalysed by aconitate hydratase A / 2-methylisocitrate dehydratase: BZ167_00380.
Step 3: Isocitrate => 2-Oxoglutarate. Isocitrate + NADP+ <=> Oxalosuccinate + NADPH + H+ (R01899, EC 1.1.1.42). Catalysed by isocitrate dehydrogenase: BZ167_15900. Then: Oxalosuccinate <=> 2-Oxoglutarate + CO2 (R00268, EC 1.1.1.42). Catalysed by isocitrate dehydrogenase: BZ167_15900. Alternatively: Isocitrate + NADP+ <=> 2-Oxoglutarate + CO2 + NADPH + H+ (R00267, EC 1.1.1.42). Catalysed by isocitrate dehydrogenase: BZ167_15900.

[Ornithine biosynthesis, glutamate => ornithine (module M00028, complete in this genome)]
Step 1: L-Glutamate => N-Acetyl-L-glutamate. Acetyl-CoA + L-Glutamate <=> CoA + N-Acetyl-L-glutamate (R00259, EC 2.3.1.1). Catalysed by glutamate N-acetyltransferase / amino-acid N-acetyltransferase: BZ167_03995.
Step 2: N-Acetyl-L-glutamate => N-Acetyl-L-glutamate 5-phosphate. ATP + N-Acetyl-L-glutamate <=> ADP + N-Acetyl-L-glutamate 5-phosphate (R02649, EC 2.7.2.8). Catalysed by acetylglutamate kinase: BZ167_03990.
Step 3: N-Acetyl-L-glutamate 5-phosphate => N-Acetyl-L-glutamate 5-semialdehyde. N-Acetyl-L-glutamate 5-semialdehyde + Orthophosphate + NADP+ <=> N-Acetyl-L-glutamate 5-phosphate + NADPH + H+ (R03443, EC 1.2.1.38). Catalysed by N-acetyl-gamma-glutamyl-phosphate reductase: BZ167_04000.
Step 4: N-Acetyl-L-glutamate 5-semialdehyde => N-Acetylornithine. N-Acetylornithine + 2-Oxoglutarate <=> N-Acetyl-L-glutamate 5-semialdehyde + L-Glutamate (R02283, EC 2.6.1.11). Catalysed by acetylornithine/N-succinyldiaminopimelate aminotransferase: argD (BZ167_03985).
Step 5: N-Acetylornithine => L-Ornithine. N-Acetylornithine + H2O <=> Acetate + L-Ornithine (R00669, EC 3.5.1.16). Catalysed by acetylornithine deacetylase: BZ167_19265. Alternatively: N-Acetylornithine + L-Glutamate <=> L-Ornithine + N-Acetyl-L-glutamate (R02282, EC 2.3.1.35). Catalysed by glutamate N-acetyltransferase / amino-acid N-acetyltransferase: BZ167_03995.

[Leucine biosynthesis, 2-oxoisovalerate => 2-oxoisocaproate (module M00432, complete in this genome)]
Step 1: 3-Methyl-2-oxobutanoic acid + Acetyl-CoA => alpha-Isopropylmalate. alpha-Isopropylmalate + CoA <=> Acetyl-CoA + 3-Methyl-2-oxobutanoic acid + H2O (R01213, EC 2.3.3.13). Catalysed by 2-isopropylmalate synthase: BZ167_16340.
Step 2: alpha-Isopropylmalate => (2R,3S)-3-Isopropylmalate. alpha-Isopropylmalate <=> 2-Isopropylmaleate + H2O (R03968, EC 4.2.1.33). Catalysed by 3-isopropylmalate/(R)-2-methylmalate dehydratase large subunit: BZ167_16350; 3-isopropylmalate/(R)-2-methylmalate dehydratase small subunit: BZ167_16355. Then: (2R,3S)-3-Isopropylmalate <=> 2-Isopropylmaleate + H2O (R04001, EC 4.2.1.33). Catalysed by 3-isopropylmalate/(R)-2-methylmalate dehydratase large subunit: BZ167_16350; 3-isopropylmalate/(R)-2-methylmalate dehydratase small subunit: BZ167_16355.
Step 3: (2R,3S)-3-Isopropylmalate => 4-Methyl-2-oxopentanoate. (2R,3S)-3-Isopropylmalate + NAD+ <=> (2S)-2-Isopropyl-3-oxosuccinate + NADH + H+ (R04426, EC 1.1.1.85). Catalysed by 3-isopropylmalate dehydrogenase: BZ167_16345. Then: 4-Methyl-2-oxopentanoate + CO2 <=> (2S)-2-Isopropyl-3-oxosuccinate (R01652). Non-enzymatic.

[Isoleucine biosynthesis, pyruvate => 2-oxobutanoate (module M00535, partly present)]
Step 1: Pyruvate => (R)-2-Methylmalate. Reaction R07399. No gene is listed for this step.
Step 2: (R)-2-Methylmalate => 2-Methylmaleate. (R)-2-Methylmalate <=> 2-Methylmaleate + H2O (R03896, EC 4.2.1.35). Catalysed by 3-isopropylmalate/(R)-2-methylmalate dehydratase large subunit: BZ167_16350; 3-isopropylmalate/(R)-2-methylmalate dehydratase small subunit: BZ167_16355.
Step 3: 2-Methylmaleate => D-erythro-3-Methylmalate. 2-Methylmaleate + H2O <=> D-erythro-3-Methylmalate (R03898, EC 4.2.1.35). Catalysed by 3-isopropylmalate/(R)-2-methylmalate dehydratase large subunit: BZ167_16350; 3-isopropylmalate/(R)-2-methylmalate dehydratase small subunit: BZ167_16355.
Step 4: D-erythro-3-Methylmalate => 2-Oxobutanoate. 2-Oxobutanoate + CO2 + NADH + H+ <=> D-erythro-3-Methylmalate + NAD+ (R00994, EC 1.1.1.85). Catalysed by 3-isopropylmalate dehydrogenase: BZ167_16345.

[Further reactions]
L-Aspartate => 4-Phospho-L-aspartate. ATP + L-Aspartate <=> ADP + 4-Phospho-L-aspartate (R00480, EC 2.7.2.4). Catalysed by aspartate kinase: BZ167_01025, BZ167_07695, BZ167_16220.
4-Phospho-L-aspartate => L-Aspartate 4-semialdehyde. L-Aspartate 4-semialdehyde + Orthophosphate + NADP+ <=> 4-Phospho-L-aspartate + NADPH + H+ (R02291, EC 1.2.1.11). Catalysed by aspartate-semialdehyde dehydrogenase: BZ167_01030.
Links 2-Oxoglutarate + L-Phenylalanine and L-Glutamate + Phenylpyruvate. L-Phenylalanine + 2-Oxoglutarate <=> Phenylpyruvate + L-Glutamate (R00694, EC 2.6.1.1). Catalysed by aspartate aminotransferase: BZ167_18850; aspartate aminotransferase: BZ167_04720.
Links 2-Oxoglutarate + L-Tyrosine and L-Glutamate + 3-(4-Hydroxyphenyl)pyruvate. L-Tyrosine + 2-Oxoglutarate <=> 3-(4-Hydroxyphenyl)pyruvate + L-Glutamate (R00734, EC 2.6.1.1). Catalysed by aspartate aminotransferase: BZ167_18850; aspartate aminotransferase: BZ167_04720.
2-Oxoglutarate => Succinyl-CoA. 2-Oxoglutarate + CoA + NAD+ <=> Succinyl-CoA + CO2 + NADH + H+ (R08549, EC 1.2.1.105). Catalysed by 2-oxoglutarate dehydrogenase E1 component: BZ167_19470; dihydrolipoyl dehydrogenase: BZ167_02110, BZ167_05520, BZ167_17930; 2-oxoglutarate dehydrogenase E2 component (dihydrolipoamide succinyltransferase): BZ167_19475.
2-Oxoadipate => Glutaryl-CoA. 2-Oxoadipate + CoA + NAD+ <=> Glutaryl-CoA + CO2 + NADH + H+ (R01933, EC 1.2.1.-). Catalysed by dihydrolipoyl dehydrogenase: BZ167_02110, BZ167_05520, BZ167_17930; 2-oxoglutarate dehydrogenase E2 component (dihydrolipoamide succinyltransferase): BZ167_19475.
2-Oxoadipate <=> L-2-Aminoadipate. L-2-Aminoadipate + 2-Oxoglutarate <=> 2-Oxoadipate + L-Glutamate (R01939, EC 2.6.1.39). Catalysed by 2-aminoadipate transaminase: BZ167_13115.
Pyruvate => Acetyl-CoA. Pyruvate + CoA + NAD+ <=> Acetyl-CoA + CO2 + NADH + H+ (R00209, EC 1.2.1.104). Catalysed by pyruvate dehydrogenase E1 component subunit alpha: BZ167_02125; pyruvate dehydrogenase E1 component subunit beta: BZ167_02120; dihydrolipoyl dehydrogenase: BZ167_02110, BZ167_05520, BZ167_17930; pyruvate dehydrogenase E2 component (dihydrolipoyllysine-residue acetyltransferase): BZ167_02115, BZ167_05525.
(S)-2-Acetolactate => (R)-Acetoin. (S)-2-Acetolactate <=> (R)-Acetoin + CO2 (R02948, EC 4.1.1.5). Catalysed by acetolactate decarboxylase: BZ167_12230.
3-Methyl-2-oxobutanoic acid => 2-Methylpropanoyl-CoA. 3-Methyl-2-oxobutanoic acid + CoA + NAD+ <=> 2-Methylpropanoyl-CoA + CO2 + NADH + H+ (R01210, EC 1.2.1.25). Catalysed by 2-oxoisovalerate dehydrogenase E1 component subunit alpha: BZ167_17935; 2-oxoisovalerate dehydrogenase E1 component subunit beta: BZ167_17940; dihydrolipoyl dehydrogenase: BZ167_02110, BZ167_05520, BZ167_17930; 2-oxoisovalerate dehydrogenase E2 component (dihydrolipoyl transacylase): BZ167_17945.
2-Oxobutanoate <=> (S)-2-Aminobutanoate. (S)-2-Aminobutanoate + 2-Oxoglutarate <=> 2-Oxobutanoate + L-Glutamate (R10991, EC 2.6.1.42). Catalysed by branched-chain amino acid aminotransferase: BZ167_08355, BZ167_10960.
(S)-3-Methyl-2-oxopentanoic acid => (S)-2-Methylbutanoyl-CoA. (S)-3-Methyl-2-oxopentanoic acid + CoA + NAD+ <=> (S)-2-Methylbutanoyl-CoA + CO2 + NADH + H+ (R03171, EC 1.2.1.25). Catalysed by 2-oxoisovalerate dehydrogenase E1 component subunit alpha: BZ167_17935; 2-oxoisovalerate dehydrogenase E1 component subunit beta: BZ167_17940; dihydrolipoyl dehydrogenase: BZ167_02110, BZ167_05520, BZ167_17930; 2-oxoisovalerate dehydrogenase E2 component (dihydrolipoyl transacylase): BZ167_17945.
Oxaloacetate <=> L-Aspartate. L-Aspartate + 2-Oxoglutarate <=> Oxaloacetate + L-Glutamate (R00355, EC 2.6.1.1). Catalysed by aspartate aminotransferase: BZ167_18850; aspartate aminotransferase: BZ167_04720.
alpha-Isopropylmalate => (2R,3S)-3-Isopropylmalate. (2R,3S)-3-Isopropylmalate <=> alpha-Isopropylmalate (R10170, EC 4.2.1.33). Catalysed by 3-isopropylmalate/(R)-2-methylmalate dehydratase large subunit: BZ167_16350; 3-isopropylmalate/(R)-2-methylmalate dehydratase small subunit: BZ167_16355.
(2R,3S)-3-Isopropylmalate => 4-Methyl-2-oxopentanoate. (2R,3S)-3-Isopropylmalate + NAD+ <=> 4-Methyl-2-oxopentanoate + CO2 + NADH + H+ (R10052, EC 1.1.1.85). Catalysed by 3-isopropylmalate dehydrogenase: BZ167_16345.
4-Methyl-2-oxopentanoate <=> L-Leucine. L-Leucine + 2-Oxoglutarate <=> 4-Methyl-2-oxopentanoate + L-Glutamate (R01090, EC 2.6.1.42). Catalysed by branched-chain amino acid aminotransferase: BZ167_08355, BZ167_10960.
4-Methyl-2-oxopentanoate => 3-Methylbutanoyl-CoA. 4-Methyl-2-oxopentanoate + CoA + NAD+ <=> 3-Methylbutanoyl-CoA + CO2 + NADH + H+ (R01651, EC 1.2.1.25). Catalysed by 2-oxoisovalerate dehydrogenase E1 component subunit alpha: BZ167_17935; 2-oxoisovalerate dehydrogenase E1 component subunit beta: BZ167_17940; dihydrolipoyl dehydrogenase: BZ167_02110, BZ167_05520, BZ167_17930; 2-oxoisovalerate dehydrogenase E2 component (dihydrolipoyl transacylase): BZ167_17945.
L-Alanine <=> Pyruvate. L-Alanine + Glyoxylate <=> Pyruvate + Glycine (R00369, EC 2.6.1.-). Catalysed by 2-aminoadipate transaminase: BZ167_13115.
2-(2'-Methylthio)ethylmalic acid <=> 3-(2'-Methylthio)ethylmalic acid (R08620, EC 4.2.1.170). Catalysed by 3-isopropylmalate/(R)-2-methylmalate dehydratase large subunit: BZ167_16350.
Links 2-Oxo-5-methylthiopentanoic acid and Homomethionine. 2-Oxo-5-methylthiopentanoic acid + L-Amino acid <=> Homomethionine + 2-Oxo acid (R08622, EC 2.6.1.-). Catalysed by branched-chain amino acid aminotransferase: BZ167_08355, BZ167_10960.
2-(3'-Methylthio)propylmalic acid <=> 3-(3'-Methylthio)propylmalic acid (R08624, EC 4.2.1.170). Catalysed by 3-isopropylmalate/(R)-2-methylmalate dehydratase large subunit: BZ167_16350.
Links 2-Oxo-6-methylthiohexanoic acid and Dihomomethionine. 2-Oxo-6-methylthiohexanoic acid + L-Amino acid <=> Dihomomethionine + 2-Oxo acid (R08626, EC 2.6.1.-). Catalysed by branched-chain amino acid aminotransferase: BZ167_08355, BZ167_10960.
2-(4'-Methylthio)butylmalic acid <=> 3-(4'-Methylthio)butylmalic acid (R08628, EC 4.2.1.170). Catalysed by 3-isopropylmalate/(R)-2-methylmalate dehydratase large subunit: BZ167_16350.
2-(5'-Methylthio)pentylmalic acid <=> 3-(5'-Methylthio)pentylmalic acid (R08634, EC 4.2.1.170). Catalysed by 3-isopropylmalate/(R)-2-methylmalate dehydratase large subunit: BZ167_16350.
2-(6'-Methylthio)hexylmalic acid <=> 3-(6'-Methylthio)hexylmalic acid (R08641, EC 4.2.1.170). Catalysed by 3-isopropylmalate/(R)-2-methylmalate dehydratase large subunit: BZ167_16350.
2-(7'-Methylthio)heptylmalic acid <=> 3-(7'-Methylthio)heptylmalic acid (R08645, EC 4.2.1.170). Catalysed by 3-isopropylmalate/(R)-2-methylmalate dehydratase large subunit: BZ167_16350.

[Modules complete in this genome]
Valine/isoleucine biosynthesis, pyruvate => valine / 2-oxobutanoate => isoleucine (M00019)
Ornithine biosynthesis, glutamate => ornithine (M00028)
Citrate cycle, first carbon oxidation, oxaloacetate => 2-oxoglutarate (M00010)
Citrate cycle, second carbon oxidation, 2-oxoglutarate => oxaloacetate (M00011)
Leucine biosynthesis, 2-oxoisovalerate => 2-oxoisocaproate (M00432)
Pyruvate oxidation, pyruvate => acetyl-CoA (M00307)
